One subsystem of Alcanivorax-pacificus (paromita98/RECONSTRUCTION-OF-GENOME-SCALE-METABOLIC-MODEL), a genome-scale metabolic model of Isoalcanivorax pacificus: 6 reactions and 2 genes.

reaction | equation | compartment | EC | gene rule | PMID
4-Coumarate:CoA ligase (AMP-forming) | ATP + CoA + 4-Coumarate => PPi + H+ + AMP + 4-Coumaroyl-CoA | cytosol | 6.2.1.12 | - | -
Caffeate:CoA ligase (AMP-forming) | ATP + CoA + Caffeate => PPi + H+ + AMP + Caffeoyl-CoA | cytosol | 6.2.1.12 | - | -
Ferulate:CoA ligase (AMP-forming) | ATP + CoA + Ferulate => PPi + H+ + AMP + Feruloyl-CoA | cytosol | 6.2.1.34 | NZ_CP004387_1_1498127_1499629 or NZ_CP004387_1_2578865_2577330 | -
Sinapate:CoA ligase (AMP-forming) | ATP + CoA + Sinapate => PPi + H+ + AMP + Sinapoyl-CoA | cytosol | 6.2.1.12 | - | -
trans-Cinnamate:CoA ligase (AMP-forming) | ATP + CoA + (E)-Cinnamate => PPi + H+ + AMP + Cinnamoyl-CoA | cytosol | 6.2.1.12 | - | -
4-coumarate:CoA ligase (AMP-forming) | ATP + CoA + 5-Hydroxyferulate => PPi + AMP + 5-Hydroxyferuloyl-CoA | cytosol | 6.2.1.12 | - | -

Genes: NZ_CP004387_1_1498127_1499629, NZ_CP004387_1_2578865_2577330

Subsystem: flavonoid di-C-glucosylation